One subsystem of Helicobacter_pylori_J99_SEED_model (yw595/SEED), a genome-scale metabolic model of Helicobacter pylori J99: 4 reactions and 4 genes.

1. L-Asparagine amidohydrolase, EC 3.5.1.38
   H2O + L-Asparagine -> NH3 + L-Aspartate  (cytosol)
   Genes: peg.657

2. L-Aspartate ammonia-lyase, EC 4.3.1.1
   L-Aspartate <-> NH3 + Fumarate  (cytosol)
   Genes: peg.590

3. L-Glutamate:ammonia ligase (ADP-forming), EC 6.3.1.2
   ATP + NH3 + L-Glutamate -> ADP + Phosphate + L-Glutamine + H+  (cytosol)
   Genes: peg.457

4. L-Glutamate racemase, EC 5.1.1.3
   L-Glutamate <-> D-Glutamate  (cytosol)
   Genes: peg.492

Genes: peg.657, peg.457, peg.492, peg.590

Subsystem: Glutamine, Glutamate, Aspartate and Asparagine Biosynthesis